One subsystem of Path2Models BMID000000142748, a genome-scale metabolic model of Enterococcus hirae (strain ATCC 9790 / DSM 20160 / JCM 8729 / LMG 6399 / NBRC 3181 / NCIMB 6459 / NCDO 1258): 2 reactions and 2 genes.
The model assigns no subsystems; reactions are grouped by the KEGG pathway of their KEGG reaction, so a group may be only a fragment of its pathway. Arrows are two-way because the pipeline did not curate directions.

- AMP + a [lipoyl-carrier protein] N6-lipoyl-L-lysine <-> lipoyl-AMP(1-) + apoprotein in the intracellular. R07771 (EC 2.7.7.63), encoded by EHR_00945 or EHR_13415.
- H(+) + lipoate + ATP <-> diphosphate(3-) + lipoyl-AMP(1-) in the intracellular. ATP:lipoate adenylyltransferase (EC 2.7.7.63), encoded by EHR_00945 or EHR_13415.

Genes: EHR_00945, EHR_13415

Subsystem: Lipoic acid metabolism